AGORA2 Salmonella enterica subsp enterica serovar Paratyphi A str AKU 12601: Nucleotide interconversion
Organism: Salmonella enterica subsp enterica serovar Paratyphi A str AKU 12601
74 reactions and 40 genes.

reaction | equation | compartment | EC | gene rule | PMID
23PDE2: 2,3-Cyclic UMP 3-nucleotidohydrolase | 2,3-cyclic UMP(1-) + H2O -> 3-UMP(2-) + H+ | cytosol | 3.1.4.16 | SSPA_RS21355 | -
23PDE4: 2,3-Cyclic CMP 3-nucleotidohydrolase | 2,3-Cyclic CMP + H2O -> 3-cmp + H+ | cytosol | 3.1.4.16 | SSPA_RS21355 | -
23PDE7: 2,3-Cyclic AMP 3-nucleotidohydrolase | 2,3-Cyclic AMP + H2O -> 3-AMP(2-) + H+ | cytosol | 3.1.4.16 | SSPA_RS21355 | -
23PDE9: 2,3-Cyclic GMP 3-nucleotidohydrolase | 2,3-Cyclic GMP + H2O -> 3-GMP + H+ | cytosol | 3.1.4.16 | SSPA_RS21355 | -
ADK1: Adenylate Kinase | AMP + ATP <-> 2 ADP | cytosol | 2.7.4.3 | 554290.9.2381_17.peg | -
ADK2: adenylate kinase (Inorganic triphosphate) | AMP + triphosphate(5-) <-> ADP + Diphosphate | cytosol | 2.7.4.3 | SSPA_RS11220 | -
ADK3: Adentylate Kinase (GTP) | AMP + GTP <-> ADP + GDP | cytosol | 2.7.4.10, 2.7.4.4 | 554290.9.2381_17.peg | -
ADNCYC: Adenylate Cyclase | ATP -> 3,5-cyclic AMP(1-) + Diphosphate | cytosol | 4.6.1.1 | (SSPA_RS15560 or SSPA_RS19140) or (SSPA_RS15560 or SSPA_RS19140) | -
ADPRDP: ADPribose Diphosphatase | ADPribose + H2O -> AMP + 2 H+ + alpha-D-Ribose 5-phosphate | cytosol | 3.6.1.13 | SSPA_RS15475 | -
AMPN: AMP nucleosidase | AMP + H2O -> Adenine + alpha-D-Ribose 5-phosphate | cytosol | 3.2.2.4 | SSPA_RS04295 | -
PUNP1: Purine-Nucleoside Phosphorylase (Adenosine) | Adenosine + phosphate <-> Adenine + alpha-D-Ribose 1-phosphate | cytosol | 2.4.2.1 | SSPA_RS22180 | -
PUNP7: Purine-Nucleoside Phosphorylase (Xanthosine) | phosphate + xanthosine <-> alpha-D-Ribose 1-phosphate + Xanthine | cytosol | 2.4.2.-, 2.4.2.1 | SSPA_RS22180 | -
AP4AH: Ap4A hydrolase | P(1),P(4)-bis(5-adenosyl) tetraphosphate(4-) + H2O -> 2 ADP + 2 H+ | cytosol | 3.6.1.41 | SSPA_RS00445 | -
BPNT: 3, 5-Bisphosphate Nucleotidase | H2O + adenosine 3,5-bismonophosphate(4-) -> AMP + phosphate | cytosol | 3.1.3.7, 3.1.3.97 | SSPA_RS21360 | -
CYTDK1: ATPcytidine 5-Phosphotransferase | ATP + Cytidine -> ADP + CMP + H+ | cytosol | 2.7.1.213, 2.7.1.48 | SSPA_RS03710 | -
CYTDK2: cytidine kinase (GTP) | Cytidine + GTP -> CMP + GDP + H+ | cytosol | 2.7.1.213, 2.7.1.48 | SSPA_RS03710 | -
CYTK1: Cytidylate Kinase (CMP) | ATP + CMP <-> ADP + CDP | cytosol | 2.7.4.14, 2.7.4.25 | SSPA_RS09105 | -
ADK5: adenylate kinase (CTP) | AMP + CTP <-> ADP + CDP | cytosol | - | 554290.9.2381_17.peg | -
NDPK3: Nucleoside-Diphosphate Kinase (ATP:CDP) | ATP + CDP <-> ADP + CTP | cytosol | 2.7.4.6 | SSPA_RS01690 | -
DCTPD2: dCTP deaminase | CTP + H2O + H+ -> Ammonium + UTP | cytosol | 3.5.4.13 | SSPA_RS03715 | -
CTPS1: CTP Synthase (NH3) | ATP + Ammonium + UTP -> ADP + CTP + 2 H+ + phosphate | cytosol | 6.3.4.2 | SSPA_RS14250 | -
RNTR3: ribonucleoside-triphosphate reductase (CTP) | CTP + Reduced thioredoxin -> dCTP + H2O + Oxidized thioredoxin | cytosol | 1.17.4.2 | SSPA_RS21515 | -
ADK8: adenylate kinase (dCTP) | AMP + dCTP <-> ADP + dCDP | cytosol | - | 554290.9.2381_17.peg | -
CYTK2: Cytidylate Kinase (dCMP) | ATP + dCMP <-> ADP + dCDP | cytosol | 2.7.4.13, 2.7.4.14, 2.7.4.25 | SSPA_RS09105 | -
NDPK7: Nucleoside-Diphosphate Kinase (ATP:dCDP) | ATP + dCDP <-> ADP + dCTP | cytosol | 2.7.4.6 | SSPA_RS01690 | -
DCTPD: dCTP deaminase | dCTP + H2O + H+ -> dUTP + Ammonium | cytosol | 3.5.4.13 | SSPA_RS03715 | -
ADK11: adenylate kinase (dUTP) | AMP + dUTP <-> ADP + dUDP | cytosol | - | 554290.9.2381_17.peg | -
NDPK6: Nucleoside-Diphosphate Kinase (ATP:dUDP) | ATP + dUDP <-> ADP + dUTP | cytosol | 2.7.4.6 | SSPA_RS01690 | -
CYTDK4: UTPcytidine 5-phosphotransferase | Cytidine + UTP -> CMP + H+ + UDP | cytosol | 2.7.1.48 | SSPA_RS03710 | -
NDPK2: Nucleoside-Diphosphate Kinase (ATP:UDP) | ATP + UDP <-> ADP + UTP | cytosol | 2.7.4.6 | 554290.9.361_16.peg | -
RNTR4: ribonucleoside-triphosphate reductase (UTP) | Reduced thioredoxin + UTP -> dUTP + H2O + Oxidized thioredoxin | cytosol | 1.17.4.2 | SSPA_RS21515 | -
UTPATPT: Uridine triphosphate:AMP phosphotransferase | AMP + UTP <-> ADP + UDP | cytosol | 2.7.4.10 | 554290.9.2381_17.peg | -
RNDR3: Ribonucleoside-Diphosphate Reductase (CDP) | CDP + Reduced thioredoxin -> dCDP + H2O + Oxidized thioredoxin | cytosol | 1.17.4.1 | SSPA_RS02935 or (SSPA_RS13525 and unknown gene and SSPA_RS13520) or SSPA_RS02940 | -
DGK1: Deoxyguanylate Kinase (dGMP:ATP) | ATP + dGMP <-> ADP + dGDP | cytosol | 2.7.4.12, 2.7.4.13, 2.7.4.8 | SSPA_RS18180 | -
ADK9: adenylate kinase (dGTP) | AMP + dGTP <-> ADP + dGDP | cytosol | - | 554290.9.2381_17.peg | -
NDPK5: Nucleoside-Diphosphate Kinase (ATP:dGDP) | ATP + dGDP <-> ADP + dGTP | cytosol | 2.7.4.6 | SSPA_RS01690 | -
DURIK1: Deoxyuridine Kinase (ATP:Deoxyuridine) | ATP + Deoxyuridine -> ADP + dUMP + H+ | cytosol | 2.7.1.145, 2.7.1.21 | SSPA_RS05610 | -
TMDS: Thymidylate Synthase | dUMP + 5,10-Methylenetetrahydrofolate -> 7,8-Dihydrofolate + dTMP | cytosol | 2.1.1.45 | 554290.9.3055_20.peg | -
DTMPK: DTMP Kinase | ATP + dTMP -> ADP + dTDP | cytosol | 2.7.4.12, 2.7.4.13, 2.7.4.9 | SSPA_RS08255 | -
ADK10: adenylate kinase (dTTP) | AMP + dTTP <-> ADP + dTDP | cytosol | - | 554290.9.2381_17.peg | -
NDPK4: Nucleoside-Diphosphate Kinase (ATP:dTDP) | ATP + dTDP <-> ADP + dTTP | cytosol | 2.7.4.6 | SSPA_RS01690 | -
DURIPP: Deoxyuridine Phosphorylase | Deoxyuridine + phosphate <-> 2-Deoxy-D-ribose 1-phosphate + uracil | cytosol | 2.4.2.1, 2.4.2.2, 2.4.2.3, 2.4.2.4 | SSPA_RS22180 | -
GTPDPDP: guanosine-5-triphosphate,3-diphosphate diphosphatase | Guanosine 3-diphosphate 5-triphosphate + H2O -> H+ + phosphate + Guanosine 3,5-bis(diphosphate) | cytosol | 3.6.1.40 | SSPA_RS19015 | -
PPGPPDP: guanosine-3,5-bis(diphosphate) 3-diphosphatase | H2O + Guanosine 3,5-bis(diphosphate) -> GDP + Diphosphate | cytosol | 3.1.7.2 | SSPA_RS18190 or SSPA_RS14310 | -
INSH: Inosine hydrolase | H2O + Inosine -> Hypoxanthine + D-ribose | cytosol | 3.2.2.8 | SSPA_RS00260 | -
NDPK1: Nucleoside-Diphosphate Kinase (ATP:GDP) | ATP + GDP <-> ADP + GTP | cytosol | 2.7.4.6 | SSPA_RS01690 | -
NTD6: 5-Nucleotidase (dAMP) | dAMP(2-) + H2O -> 2-deoxyadenosine + phosphate | cytosol | 3.1.3.5, 3.1.3.89 | SSPA_RS19975 or SSPA_RS11190 or SSPA_RS00170 | -
NTD7: 5-Nucleotidase (AMP) | AMP + H2O -> Adenosine + phosphate | cytosol | 3.1.3.5 | SSPA_RS19975 or SSPA_RS00170 or SSPA_RS11190 | -
NTD8: 5-Nucleotidase (dGMP) | dGMP + H2O -> Deoxyguanosine + phosphate | cytosol | 3.1.3.5, 3.1.3.89 | SSPA_RS00170 or SSPA_RS11190 or SSPA_RS19975 | -
RNDR1: Ribonucleoside-Diphosphate Reductase (ADP) | ADP + Reduced thioredoxin -> dADP + H2O + Oxidized thioredoxin | cytosol | 1.17.4.1 | SSPA_RS02935 or (unknown gene and SSPA_RS13520 and SSPA_RS13525) or SSPA_RS02940 | -
ADK7: adenylate kinase (dATP) | AMP + dATP <-> ADP + dADP | cytosol | - | 554290.9.2381_17.peg | -
GK2: guanylate kinase (GMPdATP) | dATP + GMP <-> dADP + GDP | cytosol | 2.7.4.8 | SSPA_RS18180 | -
NDPK8: Nucleoside-Diphosphate Kinase (ATP:dADP) | ATP + dADP <-> ADP + dATP | cytosol | 2.7.4.6 | SSPA_RS01690 | -
r0345: ATP:AMP Phosphotransferase Ec:2.7.4.11 | ATP + dAMP(2-) <-> ADP + dADP | cytosol | 2.7.4.11 | SSPA_RS11220 | -
RNDR2: Ribonucleoside-Diphosphate Reductase (GDP) | GDP + Reduced thioredoxin -> dGDP + H2O + Oxidized thioredoxin | cytosol | 1.17.4.1 | SSPA_RS02935 or (SSPA_RS13525 and SSPA_RS13520 and unknown gene) or SSPA_RS02940 | -
RNDR4: Ribonucleoside-Diphosphate Reductase (UDP) | Reduced thioredoxin + UDP -> dUDP + H2O + Oxidized thioredoxin | cytosol | 1.17.4.1 | SSPA_RS02935 or (unknown gene and SSPA_RS13520 and SSPA_RS13525) or SSPA_RS02940 | -
RNTR1: ribonucleoside-triphosphate reductase (ATP) | ATP + Reduced thioredoxin -> dATP + H2O + Oxidized thioredoxin | cytosol | 1.17.4.2 | SSPA_RS21515 | -
RNTR2: ribonucleoside-triphosphate reductase (GTP) | GTP + Reduced thioredoxin -> dGTP + H2O + Oxidized thioredoxin | cytosol | 1.17.4.2 | SSPA_RS21515 | -
SADT: Sulfate Adenylyltransferase | ATP + H+ + sulfate -> 5-adenylyl sulfate(2-) + Diphosphate | cytosol | 2.7.7.4 | 554290.9.2974_9.peg or 554290.9.2975_10.peg | -
ADSK: Adenylyl-Sulfate Kinase | 5-adenylyl sulfate(2-) + ATP -> ADP + H+ + Phosphoadenosine phosphosulfate | cytosol | 2.7.1.25 | 554290.9.2973.peg | -
TMDK1: Thymidine Kinase (ATP:Thymidine) | ATP + Thymidine -> ADP + dTMP + H+ | cytosol | 2.7.1.145, 2.7.1.21 | SSPA_RS05610 | -
UMPK: UMP Kinase | ATP + UMP <-> ADP + UDP | cytosol | 2.7.4.14, 2.7.4.22, 2.7.4.4 | - | -
ADSS: Adenylosuccinate Synthase | L-aspartate + GTP + IMP -> N6-(1,2-Dicarboxyethyl)-AMP + GDP + 2 H+ + phosphate | cytosol | 6.3.4.4 | 554290.9.4436.peg | -
CYTDK3: ITPcytidine 5-phosphotransferase | Cytidine + ITP(3-) -> CMP + H+ + IDP(3-) | cytosol | 2.7.4.14 | SSPA_RS09105 | -
NDPK9: Nucleoside-Diphosphate Kinase (ATP:IDP) | ATP + IDP(3-) <-> ADP + ITP(3-) | cytosol | 2.7.4.6 | SSPA_RS01690 | -
GK1: Guanylate Kinase (GMP:ATP) | ATP + GMP <-> ADP + GDP | cytosol | 2.7.4.8 | SSPA_RS18180 | -
GMPR: GMP Reductase | GMP + 2 H+ + NADPH -> IMP + NADP+ + Ammonium | cytosol | 1.7.1.7 | 554290.9.157.peg | -
IMPD: IMP Dehydrogenase | H2O + IMP + NAD+ -> H+ + NADH + Xanthosine 5-phosphate | cytosol | 1.1.1.205 | 554290.9.384_19.peg | -
GMPS2: GMP Synthase | ATP + L-glutamine + H2O + Xanthosine 5-phosphate -> AMP + L-glutamate + GMP + 2 H+ + Diphosphate | cytosol | 6.3.5.2 | 554290.9.383_17.peg | -
NTD9: 5-Nucleotidase (GMP) | GMP + H2O -> Guanosine + phosphate | cytosol | 3.1.3.5 | SSPA_RS00170 or SSPA_RS11190 or SSPA_RS19975 | -
GNNUC: Guanosine ribohydrolase | Guanosine + H2O -> Guanine + D-ribose | cytosol | 3.2.2.1 | SSPA_RS00260 | -
GSNK: guanosine kinase | ATP + Guanosine -> ADP + GMP + H+ | cytosol | 2.7.1.73 | SSPA_RS11205 | -
NTD10: 5-Nucleotidase (XMP) | H2O + Xanthosine 5-phosphate -> phosphate + xanthosine | cytosol | 3.1.3.5 | SSPA_RS19975 or SSPA_RS00170 or SSPA_RS11190 | -
XTSNH: Xanthosine hydrolase | H2O + xanthosine -> D-ribose + Xanthine | cytosol | 3.2.2.8 | SSPA_RS00260 | -

Genes: SSPA_RS21355, 554290.9.2381_17.peg, SSPA_RS11220, SSPA_RS15560, SSPA_RS19140, SSPA_RS15475, 554290.9.2973.peg, 554290.9.4436.peg, SSPA_RS04295, SSPA_RS00445, SSPA_RS21360, SSPA_RS14250, SSPA_RS03710, SSPA_RS09105, SSPA_RS03715, SSPA_RS18180, SSPA_RS08255, SSPA_RS05610, SSPA_RS22180, 554290.9.157.peg, 554290.9.383_17.peg, SSPA_RS00260, SSPA_RS11205, SSPA_RS19015, 554290.9.384_19.peg, SSPA_RS01690, 554290.9.361_16.peg, SSPA_RS19975, SSPA_RS00170, SSPA_RS11190, SSPA_RS18190, SSPA_RS14310, SSPA_RS02935, SSPA_RS13520, SSPA_RS13525, SSPA_RS02940, SSPA_RS21515, 554290.9.2974_9.peg, 554290.9.2975_10.peg, 554290.9.3055_20.peg